A KEGG organism pathway
Organism: Klebsiella variicola 342 (Prokaryotes > Bacteria > Enterobacteria > Klebsiella)
The steps and any description are KEGG's general ones. This genome's genes are matched to them by orthology.

Reaction sequence 1 (genes listed for only part of it):
(1) Toluene => Benzyl alcohol. Reaction R02550. No gene is listed for this step.
(2) Benzyl alcohol => Benzaldehyde. Benzyl alcohol + NAD+ <=> Benzaldehyde + NADH + H+ (R01763, EC 1.1.1.90). Catalysed by aryl-alcohol dehydrogenase: areB (KPK_2404).
(3) Benzaldehyde => Benzoate. Benzaldehyde + NAD+ + H2O <=> Benzoate + NADH + H+ (R01419, EC 1.2.1.28). Catalysed by benzaldehyde dehydrogenase (NAD): vdh (KPK_2433).

Further reactions:
* 3-Hydroxybenzaldehyde => 3-Hydroxybenzoate. 3-Hydroxybenzaldehyde + NAD+ + H2O <=> 3-Hydroxybenzoate + NADH + H+ (R07667, EC 1.2.1.28). Catalysed by benzaldehyde dehydrogenase (NAD): vdh.
* 4-Hydroxybenzaldehyde => 4-Hydroxybenzoate. 4-Hydroxybenzaldehyde + NAD+ + H2O <=> 4-Hydroxybenzoate + NADH + H+ (R01293, EC 1.2.1.28). Catalysed by benzaldehyde dehydrogenase (NAD): vdh.
* 4-Methylcatechol => 3-Methyl-cis,cis-hexadienedioate. 4-Methylcatechol + Oxygen <=> 3-Methyl-cis,cis-hexadienedioate (R05299, EC 1.13.11.1). Catalysed by catechol 1,2-dioxygenase: catA (KPK_2483).
* 3-Methyl-cis,cis-hexadienedioate => 4-Methylmuconolactone. 4-Methylmuconolactone <=> 3-Methyl-cis,cis-hexadienedioate (R05300, EC 5.5.1.1). Catalysed by muconate cycloisomerase: catB (KPK_2481).
* 3-Methyl-cis,cis-hexadienedioate <=> 3-Methylmuconolactone (R09229, EC 5.5.1.1). Catalysed by muconate cycloisomerase: catB.
* 3-Chloro-2-methyldienelactone => 3-Chloro-2-methylmaleylacetate. 3-Chloro-2-methyldienelactone + H2O <=> 3-Chloro-2-methylmaleylacetate (R09220, EC 3.1.1.45). Catalysed by carboxymethylenebutenolidase: KPK_0697, KPK_5347.
* 2-Chloro-5-methyl-cis-dienelactone => 2-Chloro-5-methylmaleylacetate. 2-Chloro-5-methyl-cis-dienelactone + H2O <=> 2-Chloro-5-methylmaleylacetate (R09222, EC 3.1.1.45). Catalysed by carboxymethylenebutenolidase: KPK_0697, KPK_5347.

This pathway is Toluene degradation - Klebsiella variicola 342.
KEGG pathway kpe00623
Class: Metabolism > Xenobiotics biodegradation and metabolism
